Glycolysis and Gluconeogenesis in Acinetobacter baylyi ADP1
Subsystem of Acinetobacter sp. ADP1 SEED model (ModelSEED/ProjectNotebooks), a genome-scale metabolic model of Acinetobacter baylyi ADP1. It holds 6 reactions and 6 genes.

1. 2-Phospho-D-glycerate hydro-lyase, EC 4.2.1.11
   2-Phospho-D-glycerate ⇌ H2O + Phosphoenolpyruvate  (cytosol)
   Genes: peg.1908

2. D-Fructose-1,6-bisphosphate 1-phosphohydrolase, EC 3.1.3.11
   H2O + D-fructose-1,6-bisphosphate → Phosphate + H+ + D-fructose-6-phosphate  (cytosol)
   Genes: peg.2398

3. 2-Phospho-D-glycerate 2,3-phosphomutase, EC 5.4.2.1
   2-Phospho-D-glycerate ⇌ 3-Phosphoglycerate  (cytosol)
   Genes: peg.529

4. ATP:3-phospho-D-glycerate 1-phosphotransferase, EC 2.7.2.3
   ATP + H+ + 3-Phosphoglycerate ⇌ ADP + 1,3-Bisphospho-D-glycerate  (cytosol)
   Genes: peg.1839

5. D-Glyceraldehyde-3-phosphate:NAD+ oxidoreductase(phosphorylating), EC 1.2.1.12
   NAD + Phosphate + Glyceraldehyde3-phosphate ⇌ NADH + 1,3-Bisphospho-D-glycerate  (cytosol)
   Genes: peg.324

6. D-Glyceraldehyde-3-phosphate:NADP+ oxidoreductase(phosphorylating), EC 1.2.1.12
   NADPH + 1,3-Bisphospho-D-glycerate → NADP + Phosphate + Glyceraldehyde3-phosphate  (cytosol)
   Genes: peg.2344

Genes: peg.324, peg.1908, peg.2398, peg.529, peg.2344, peg.1839